ZS_bin_16_pep (JianfengLiu1/Biohydrogen_GEMs_iMeta): Amino Acid Metabolism
Organism: an organism or community that the file does not name
7 reactions and 2 genes.
The model file names no subsystems; reactions are grouped by the subsystem or pathway that their identifiers have in BiGG, VMH, KEGG or MetaCyc, so a group may be only a fragment of its pathway.

reaction | equation | compartment | EC | gene rule | PMID
2-Acetolactate methylmutase | (S)-2-Acetolactate => 2-Oxo-3-hydroxyisovalerate | cytosol | - | ZS_bin_16_GM000587 | -
(R)-2,3-Dihydroxy-3-methylbutanoate:NADP+ oxidoreductase | (R)-2,3-Dihydroxy-3-methylbutanoate + NADP+ <=> 2-Oxo-3-hydroxyisovalerate + H+ + NADPH | cytosol | - | ZS_bin_16_GM000587 | -
L-alanine dehydrogenase | L-Alanine + H2O + NAD+ => H+ + NADH + Ammonium + Pyruvate | cytosol | 1.4.1.1 | ZS_bin_16_GM000499 | -
Ornithine transacetylase | N2-Acetyl-L-ornithine + L-Glutamate <=> N-Acetyl-L-glutamate + Ornithine | cytosol | 2.3.1.35 | - | -
Acetylglutamate kinase | N-Acetyl-L-glutamate + ATP => N-Acetyl-L-glutamyl 5-phosphate + ADP | cytosol | - | - | -
Phospho-threonine phosphatase | H2O + L-Threonine O-3-phosphate <=> Phosphate + L-Threonine | cytosol | - | - | -
Shikimate kinase | ATP + Shikimate => ADP + Shikimate 5-phosphate + H+ | cytosol | - | - | -

Genes: ZS_bin_16_GM000587, ZS_bin_16_GM000499